One subsystem of Gut microbiome atlas model msp_0711c, a genome-scale metabolic model of Rikenella microfusus (metagenomic species pangenome msp_0711c): 8 reactions.
The model file names no subsystems; reactions are grouped by the subsystem or pathway that their identifiers have in BiGG, VMH, KEGG or MetaCyc, so a group may be only a fragment of its pathway.

reaction | equation | compartment | EC | gene rule | PMID
ATP:glycerol 3-phosphotransferase | ATP + Glycerol => ADP + Glycerol-3-phosphate | cytosol | 2.7.1.30 | - | -
acyl-CoA:sn-glycerol-3-phosphate 1-O-acyltransferase | Glycerol-3-phosphate + Acyl-CoA => CoA + 1-Acyl-sn-glycerol 3-phosphate | cytosol | 2.3.1.15 | - | -
1-acylglycerol-3-phosphate O-acyltransferase | 1-Acyl-sn-glycerol 3-phosphate + Acyl-CoA => CoA + 1,2-diacyl-sn-glycerol 3-phosphate | cytosol | 2.3.1.51 | - | -
D-Glyceraldehyde:NAD+ oxidoreductase | H2O + NAD + D-Glyceraldehyde => NADH + 2 H+ + Glycerate | cytosol | 1.2.1.3 | - | -
Phosphatidylglycerol:membrane-derived-oligosaccharide-D-glucose | Phosphatidylglycerol + Diglucosyl-diacylglycerol <=> 1,2-Diacyl-sn-glycerol + Glycerophosphoglycoglycerolipid | cytosol | 2.7.8.20 | - | -
ATP:1,2-diacylglycerol 3-phosphotransferase | ATP + 1,2-Diacyl-sn-glycerol => ADP + 1,2-diacyl-sn-glycerol 3-phosphate | cytosol | 2.7.1.107 | - | -
1,2-Diacyl-sn-glycerol acylhydrolase | H2O + 1,2-Diacyl-sn-glycerol => Carboxylic acid + H+ + Glyceride | cytosol | 3.1.1.3, 3.1.1.79 | - | -
Digalactosyl-diacylglycerol galactohydrolase | H2O + DGDG => Galactose + MGDG | cytosol | 3.2.1.22 | - | -

Subsystem: Glycerolipid metabolism